Glyoxylate and dicarboxylate metabolism in Escherichia coli ED1a
Subsystem of AGORA2 Escherichia coli ED1a, a genome-scale metabolic model of Escherichia coli ED1a, version 2.01. It holds 20 reactions and 39 genes.

1. 2-Hydroxy-3-oxoadipate glyoxylate-lyase (carboxylating) (2H3OGL)
   2-Hydroxy-3-oxoadipate + CO2 <=> 2-Oxoglutarate + glyoxylate + H+  (cytosol)
   Genes: ECED1_RS13850

2. glyoxalate carboligase (GLXCL), EC 4.1.1.47
   2 glyoxylate + H+ => 2-Hydroxy-3-oxopropanoate + CO2  (cytosol)
   Genes: WP_001096883.1 or ECED1_RS02625
   MetaNetX MNXR2736

3. hydroxypyruvate isomerase (HPYRI), EC 5.3.1.22
   3-hydroxypyruvate <=> 2-Hydroxy-3-oxopropanoate  (cytosol)
   Genes: ECED1_RS16160
   MetaNetX MNXR3014

4. tartronate semialdehyde reductase irreversible (TRSAR)
   2-Hydroxy-3-oxopropanoate + H+ + NADH => D-glycerate + NAD+  (cytosol)
   Genes: (WP_012601763.1 or WP_000765828.1 or ECED1_RS19105 or ECED1_RS02630) or (ECED1_RS02630 or WP_000765828.1 or WP_012601763.1 or ECED1_RS19105)

5. Glycerate Kinase (GLYCK2), EC 2.7.1.165, 2.7.1.31
   ATP + D-glycerate => D-Glycerate 2-phosphate + ADP + H+  (cytosol)
   Genes: ECED1_RS14545 or ECED1_RS09300 or WP_001296097.1
   KEGG R08572; MetaNetX MNXR100329

6. tartronate semialdehyde reductase, NADP (TRSARry), EC 1.1.1.60
   2-Hydroxy-3-oxopropanoate + H+ + NADPH <=> D-glycerate + NADP+  (cytosol)
   Genes: (ECED1_RS02630 or WP_012601763.1 or ECED1_RS19105 or WP_000765828.1) or (ECED1_RS02630 or WP_012601763.1 or WP_000765828.1 or ECED1_RS19105)
   MetaNetX MNXR6034

7. Glyoxylate Oxidase (GLXO1)
   glyoxylate + H2O + NAD+ => 2 H+ + NADH + oxalate(2-)  (cytosol)
   Genes: WP_000997838.1 or WP_001075694.1 or WP_000183974.1 or WP_000115928.1 or WP_000153502.1
   MetaNetX MNXR100304

8. Glyoxylate synthase, reversible (GLXS), EC 2.3.3.9
   CoA + H+ + L-malate <=> Acetyl-CoA + glyoxylate + H2O  (cytosol)
   Genes: 585397.9.3612_45.peg or 585397.9.4704_44.peg
   MetaNetX MNXR3388

9. Formate Dehydrogenase (FDH), EC 1.2.1.2
   Formate + NAD+ => CO2 + NADH  (cytosol)
   Genes: ECED1_RS08245 or (ECED1_RS08235 or ECED1_RS08230) or ECED1_RS08240 or ECED1_RS08340 or (ECED1_RS23185 or ECED1_RS23190) or ECED1_RS23175 or ECED1_RS23180 or ECED1_RS23195
   Rhea 15988; KEGG R00519; MetaNetX MNXR99475

10. Glycolaldehyde dehydrogenase (GCALDDr), EC 1.2.1.21
   glycolaldehyde + H2O + NAD+ <=> glycolate + 2 H+ + NADH  (cytosol)
   Genes: ECED1_RS07965
   MetaNetX MNXR2565

11. Glycolate oxidase (GLYCTO1), EC 1.1.3.15
   glycolate + O2 => glyoxylate + Hydrogen peroxide  (cytosol)
   Genes: ECED1_RS18290 and unknown gene
   Rhea 25314; KEGG R00475; MetaNetX MNXR100338

12. Glycolate oxidase (GLYCTO2), EC 1.1.3.15
   glycolate + Ubiquinone-8 => glyoxylate + Ubiquinol-8  (cytosol)
   Genes: ECED1_RS18285 and ECED1_RS18280 and ECED1_RS18290
   MetaNetX MNXR55600

13. Glycolate oxidase (GLYCTO3), EC 1.1.3.15
   glycolate + Menaquinone 8 => glyoxylate + Menaquinol 8  (cytosol)
   Genes: ECED1_RS18285 and ECED1_RS18280 and ECED1_RS18290
   MetaNetX MNXR69173

14. Glycolate oxidase (GLYCTO4), EC 1.1.3.15
   2-Demethylmenaquinone 8 + glycolate => 2-Demethylmenaquinol 8 + glyoxylate  (cytosol)
   Genes: ECED1_RS18280 and ECED1_RS18290 and ECED1_RS18285
   MetaNetX MNXR69174

15. lacaldehyde reductase (S-propane-1,2-diol forming) (LCARS), EC 1.1.1.77
   H+ + (S)-lactaldehyde + NADH <=> (S)-propane-1,2-diol + NAD+  (cytosol)
   Genes: (ECED1_RS16450 or WP_016237482.1) or (ECED1_RS16450 or WP_016237482.1)
   Rhea 15936; KEGG R02258; MetaNetX MNXR95714

16. Phosphoglycolate Phosphatase (PGLYCP), EC 3.1.3.18
   2-phosphonatoglycolate(3-) + H2O => glycolate + phosphate  (cytosol)
   Genes: ECED1_RS20380 or WP_001031710.1
   MetaNetX MNXR4193

17. (R,R)-tartrate carboxy-lyase (D-glycerate-forming), irreversible (TARCGLYLi)
   H+ + L-tartrate => CO2 + D-glycerate  (cytosol)
   Genes: ECED1_RS10160 and ECED1_RS10160

18. L(+)-tartrate dehydratase (TARTD), EC 4.2.1.32
   L-tartrate => H2O + Oxaloacetate  (cytosol)
   Genes: ECED1_RS18825 or ECED1_RS18820
   MetaNetX MNXR8544

19. tartrate dehydrogenase (TARTRDH), EC 1.1.1.93
   NAD+ + L-tartrate <=> H+ + NADH + Oxaloglycolate  (cytosol)
   Genes: (ECED1_RS10160 and ECED1_RS10160) or ECED1_RS10160
   MetaNetX MNXR93883

20. meso-Tartaric acid:NAD+ oxidoreductase (TARTRDH2), EC 1.1.1.93
   NAD+ + meso-Tartrate <=> H+ + NADH + Oxaloglycolate  (cytosol)
   Genes: (ECED1_RS10160 and ECED1_RS10160) or ECED1_RS10160
   MetaNetX MNXR7120